A KEGG organism pathway
Organism: Staphylococcus aureus USA300-ISMMS1 (MRSA) (Prokaryotes > Bacteria > Bacilli > Staphylococcus)
Projected from a reference pathway through KEGG orthologs, so not all of it need apply to this organism.

Interactions and regulation (reference wiring, genes placed by orthology):
- Key: -> activation, -| inhibition, => induced expression, =| repressed expression, --- binding, -+- dissociation, ..> indirect effect, -/- lost interaction, ... state change.
- Orthophosphate is linked to AZ30_08565 [phoR] (relation type not given)
- AZ30_08565 [phoR] -> AZ30_08570 [phoB1] (phosphorylation)
- AZ30_08570 [phoB1] => AZ30_13740 [ALP]
- Potassium cation -> AZ30_10995 [kdpD]
- AZ30_10995 [kdpD] -> AZ30_11000 [kdpE] (phosphorylation)
- AZ30_11000 [kdpE] => AZ30_10985 [kdpA]; AZ30_10980 [kdpB]; AZ30_10975 [kdpC]; AZ30_10990 [kdpF]
- AZ30_06425 [desK] -> AZ30_06430 [desR] (phosphorylation)
- AZ30_10055 [vraS] -> AZ30_10050 [vraR] (phosphorylation)
- Oxygen is linked to AZ30_07610 [resE] (relation type not given)
- AZ30_07610 [resE] -> AZ30_07615 [resD] (phosphorylation)
- AZ30_07615 [resD] => AZ30_05330 [COX15]
- AZ30_00105 [vicK] -> AZ30_00100 [vicR] (phosphorylation)
- Oxygen is linked to AZ30_12580 [nreB] (relation type not given)
- AZ30_12580 [nreB] -> AZ30_12575 [nreC] (phosphorylation)
- AZ30_12575 [nreC] => AZ30_12555 [narT]; AZ30_12585 [nreA]; AZ30_12580 [nreB]; AZ30_12575 [nreC]; AZ30_12605 [narG]; AZ30_12600 [narH]; AZ30_12595 [narJ]; AZ30_12590 [narI]
- Bacitracin is linked to the complex of AZ30_13715 [braE] + AZ30_13720 [braD] (relation type not given)
- AZ30_03675 [saeS] -> AZ30_03680 [saeR] (phosphorylation)
- Colistin sulfate/Polymyxin B is linked to the complex of AZ30_03455 [vraF] + AZ30_03460 [vraG] (relation type not given)
- AZ30_06900 [arlS] -> AZ30_06905 [arlR] (phosphorylation)
- AZ30_01305 [lytS] -> AZ30_01310 [lytT] (phosphorylation)
- AZ30_01310 [lytT] => AZ30_01315 [lrgA]; AZ30_01320 [lrgB]
- AZ30_10750 [agrD] is linked to AZ30_10755 [agrC] via AIP-1/AIP-2/AIP-3
- AZ30_10755 [agrC] -> AZ30_10760 [agrA] (phosphorylation)
- D-Glucose 6-phosphate is linked to the complex of AZ30_01125 [hptA] + AZ30_01120 [hptS] (relation type not given)
- AZ30_01120 [hptS] -> AZ30_01115 [hptR] (phosphorylation)
- AZ30_01115 [hptR] => AZ30_01110 [uhpT]
- AZ30_13715 [braE] -> nsaS/AZ30_14305 [braS]
- nsaS/AZ30_14305 [braS] -> AZ30_13730 [braR]/AZ30_14315 [braR] (phosphorylation)
- AZ30_13730 [braR]/AZ30_14315 [braR] => AZ30_13720 [braD]; AZ30_13715 [braE]; AZ30_14105 [bceA]; AZ30_14110 [bceB]
- AZ30_03460 [vraG] -> AZ30_03450 [graS]
- AZ30_03450 [graS] -> AZ30_03445 [graR] (phosphorylation)
- AZ30_03445 [graR] => AZ30_06620 [mprF]; AZ30_03455 [vraF]; AZ30_03460 [vraG]; AZ30_04420 [dltA]; AZ30_04425 [dltB]; AZ30_04430 [dltC]; AZ30_04435 [dltD]

Genes:
- AZ30_08565: sensor histidine kinase [K07636; EC 2.7.13.3]
- AZ30_08570: PhoP family transcriptional regulator [K07658]
- AZ30_13740: alkaline phosphatase [K01077; EC 3.1.3.1]
- AZ30_06765: thioredoxine reductase [K02040]
- AZ30_08745: serine protease [K04771; EC 3.4.21.107]
- AZ30_10995: histidine kinase [K07646; EC 2.7.13.3]
- AZ30_11000: PhoB family transcriptional regulator [K07667]
- AZ30_10985: potassium-transporting ATPase subunit A [K01546]
- AZ30_10980: potassium-transporting ATPase subunit B [K01547; EC 7.2.2.6]
- AZ30_10975: potassium-transporting ATPase subunit C [K01548]
- AZ30_10990: potassium transporter TrkA [K01545]
- AZ30_07610: sensor histidine kinase [K07651; EC 2.7.13.3]
- AZ30_07615: PhoP family transcriptional regulator [K07775]
- AZ30_05330: heme A synthase [K02259; EC 1.17.99.9]
- AZ30_00105: sensor histidine kinase [K07652; EC 2.7.13.3]
- AZ30_00100: PhoP family transcriptional regulator [K07668]
- AZ30_00005: chromosome replication protein DnaA [K02313]
- AZ30_03675: histidine protein kinase [K10681; EC 2.7.13.3]
- AZ30_03680: transcriptional regulator [K10682]
- AZ30_14105: ABC transporter ATP-binding protein [K11631]
- AZ30_14110: bacitracin ABC transporter permease [K11632]
- AZ30_13715: peptide ABC transporter permease [K19084]
- AZ30_13720: bacteriocin ABC transporter ATP-binding protein [K19083]
- nsaS (AZ30_13725): sensor histidine kinase [K19081; EC 2.7.13.3]
- AZ30_14305: histidine kinase [K19081; EC 2.7.13.3]
- AZ30_13730: PhoB family transcriptional regulator [K19082]
- AZ30_14315: transcriptional regulator [K19082]
- AZ30_03460: bacitracin ABC transporter permease [K19080]
- AZ30_03455: bacitracin ABC transporter ATP-binding protein [K19079]
- AZ30_03450: sensor histidine kinase [K19077; EC 2.7.13.3]
- AZ30_03445: PhoB family transcriptional regulator [K19078]
- AZ30_04420: D-alanine--poly(phosphoribitol) ligase [K03367; EC 6.1.1.13]
- AZ30_04425: D-alanyl transfer protein DltB [K03739]
- AZ30_04430: D-alanine--poly(phosphoribitol) ligase [K14188; EC 6.1.1.13]
- AZ30_04435: D-alanyl-lipoteichoic acid biosynthesis protein DltD [K03740]
- AZ30_06620: phosphatidylglycerol lysyltransferase [K14205; EC 2.3.2.3]
- AZ30_06900: signal transduction histidine kinase [K18940; EC 2.7.13.3]
- AZ30_06905: response regulator ArlR [K18941]
- AZ30_09235: lantibiotic epidermin [K20482]
- AZ30_09240: lantibiotic epidermin [K20482]
- AZ30_09230: thiopeptide-type bacteriocin biosynthesis domain protein [K20483; EC 3.13.2.4]
- AZ30_09225: lanthionine synthetase [K20484; EC 3.13.2.4]
- AZ30_09215: peptidase S8 [K20486; EC 3.4.21.-]
- AZ30_09210: bacitracin ABC transporter ATP-binding protein [K20490]
- AZ30_09205: lantibiotic ABC transporter permease [K20491]
- AZ30_09200: membrane protein [K20494]
- AZ30_04525: kinase [K06347]
- AZ30_08620: NAD-dependent malic enzyme 4 [K00027; EC 1.1.1.38]
- AZ30_01305: sensor histidine kinase [K07704; EC 2.7.13.3]
- AZ30_01310: LytR family transcriptional regulator [K07705]
- AZ30_01315: murein hydrolase regulator LrgA [K05338]
- AZ30_01320: antiholin [K05339]
- AZ30_10745: histidine kinase [K07813]
- AZ30_10750: agrD protein [K07800]
- AZ30_10755: histidine kinase [K07706; EC 2.7.13.3]
- AZ30_10760: histidine kinase [K07707]
- AZ30_12605: nitrate reductase [K00370; EC 1.7.5.1, 1.7.99.-]
- AZ30_12600: nitrate reductase [K00371; EC 1.7.5.1, 1.7.99.-]
- AZ30_12590: nitrate reductase subunit gamma [K00374; EC 1.7.5.1, 1.7.99.-]
- AZ30_12595: nitrate reductase sununit delta [K00373]
- AZ30_01110: antiporter [K07784]
- AZ30_06425: histidine kinase [K07778; EC 2.7.13.3]
- AZ30_06430: LuxR family transcriptional regulator [K07693]
- AZ30_10055: sensor histidine kinase [K07681; EC 2.7.13.3]
- AZ30_10050: LuxR family transcriptional regulator [K07694]
- AZ30_12580: sensor histidine kinase [K07683; EC 2.7.13.3]
- AZ30_12575: LuxR family transcriptional regulator [K07696]
- AZ30_12585: nreA protein [K10851]
- AZ30_12555: nitrate transporter NarT [K10850]
- AZ30_06305: glutamine synthetase [K01915; EC 6.3.1.2]
- AZ30_01815: acetyl-CoA acetyltransferase [K00626; EC 2.3.1.9]
- AZ30_02910: acetyl-CoA acetyltransferase [K00626; EC 2.3.1.9]
- AZ30_01125: iron ABC transporter substrate-binding protein [K25211]
- AZ30_01120: histidine kinase [K25212; EC 2.7.13.3]
- AZ30_01115: AraC family transcriptional regulator [K25213]
- AZ30_05185: cytochrome D ubiquinol oxidase subunit I [K00425; EC 7.1.1.7]
- AZ30_05190: cytochrome D ubiquinol oxidase subunit II [K00426; EC 7.1.1.7]
- AZ30_10035: protein tyrosine phosphatase [K25307; EC 3.1.3.48]
- AZ30_00860: UDP-N-acetylglucosamine 2-epimerase [K01791; EC 5.1.3.14]
- AZ30_11150: UDP-N-acetylglucosamine 2-epimerase [K01791; EC 5.1.3.14]
- AZ30_00855: UDP-N-acetyl-D-mannosamine dehydrogenase [K02472; EC 1.1.1.336]

The pathway described above: Two-component system - Staphylococcus aureus USA300-ISMMS1 (MRSA)
KEGG pathway saui02020
Class: Environmental Information Processing > Signal transduction

Two-component signal transduction systems enable bacteria to sense, respond, and adapt to changes in their environment or in their intracellular state. Each two-component system consists of a sensor protein-histidine kinase (HK) and a response regulator (RR). In the prototypical two-component pathway, the sensor HK phosphorylates its own conserved His residue in response to a signal(s) in the environment. Subsequently, the phosphoryl group of HK is transferred onto a specific Asp residue on the RR. The activated RR can then effect changes in cellular physiology, often by regulating gene expression. Two-component pathways thus often enable cells to sense and respond to stimuli by inducing changes in transcription.
